AGORA2 Salmonella enterica subsp enterica serovar Enteritidis str 2010K 0669: Transport, periplasmatic (part 1 of 2)
Organism: Salmonella enterica subsp enterica serovar Enteritidis str 2010K 0669
408 reactions.

1. (S)-propane-1,2-diol diffusion extracellular to periplasm
   (S)-propane-1,2-diol [extracellular space] <=> (S)-propane-1,2-diol [periplasm]

2. S-Propane-1,2-diol facilitated transport, periplasmatic
   (S)-propane-1,2-diol [periplasm] <=> (S)-propane-1,2-diol [cytosol]

3. 1,5-Diaminopentane diffusion extracellular to periplasm
   1,5-Diaminopentane [extracellular space] <=> 1,5-Diaminopentane [periplasm]

4. Lysine/Cadaverine antiporter, periplasmatic
   1,5-Diaminopentane [cytosol] + H+ [periplasm] + L-lysine [periplasm] <=> 1,5-Diaminopentane [periplasm] + H+ [cytosol] + L-lysine [cytosol]

5. L-lysine reversible transport via proton symport, periplasmatic
   H+ [periplasm] + L-lysine [periplasm] <=> H+ [cytosol] + L-lysine [cytosol]

6. L-lysine transport out via proton antiport (cytoplasm to extracellular), periplasmatic
   H+ [periplasm] + L-lysine [cytosol] => H+ [cytosol] + L-lysine [periplasm]

7. L-lysine diffusion extracellular to periplasm
   L-lysine [extracellular space] <=> L-lysine [periplasm]

8. 1,5-Diaminopentane (cadaverine) export, periplasmatic
   1,5-Diaminopentane [cytosol] => 1,5-Diaminopentane [periplasm]

9. 2-Dehydro-3-deoxy-D-gluconate diffusion extracellular to periplasm
   2-Dehydro-3-deoxy-D-gluconate [extracellular space] <=> 2-Dehydro-3-deoxy-D-gluconate [periplasm]

10. 2-dehydro-3-deoxy-D-gluconate transport via proton symport, reversible, periplasmatic
   2-Dehydro-3-deoxy-D-gluconate [periplasm] + H+ [periplasm] <=> 2-Dehydro-3-deoxy-D-gluconate [cytosol] + H+ [cytosol]

11. 2-Demethylmenaquinone 8 diffusion extracellular to periplasm
   2-Demethylmenaquinone 8 [extracellular space] <=> 2-Demethylmenaquinone 8 [periplasm]

12. 2-Demethylmenaquinone 8 uptake via ABC transporter, periplasmatic
   2-Demethylmenaquinone 8 [periplasm] + ATP [cytosol] + H2O [cytosol] => 2-Demethylmenaquinone 8 [cytosol] + ADP [cytosol] + H+ [cytosol] + phosphate [cytosol]

13. (3,4-dihydroxyphenyl)acetate diffusion extracellular to periplasm
   (3,4-dihydroxyphenyl)acetate [extracellular space] <=> (3,4-dihydroxyphenyl)acetate [periplasm]

14. (3,4-dihydroxyphenyl)acetate transport in via proton symport reversible, periplasmatic
   (3,4-dihydroxyphenyl)acetate [periplasm] + H+ [periplasm] <=> (3,4-dihydroxyphenyl)acetate [cytosol] + H+ [cytosol]

15. L-dopa diffusion extracellular to periplasm
   L-dopa [extracellular space] <=> L-dopa [periplasm]

16. L-Dopa/Dopamine antiport, periplasmatic
   L-dopa [periplasm] + Dopamine [cytosol] <=> L-dopa [cytosol] + Dopamine [periplasm]

17. Dopamine diffusion extracellular to periplasm
   Dopamine [extracellular space] <=> Dopamine [periplasm]

18. 3-Hydroxyphenylacetate diffusion extracellular to periplasm
   3-Hydroxyphenylacetate [extracellular space] <=> 3-Hydroxyphenylacetate [periplasm]

19. 3-Hydroxyphenylacetate transport in via proton symport reversible, periplasmatic
   3-Hydroxyphenylacetate [periplasm] + H+ [periplasm] <=> 3-Hydroxyphenylacetate [cytosol] + H+ [cytosol]

20. 4-Aminobutanoate diffusion extracellular to periplasm
   4-Aminobutanoate [extracellular space] <=> 4-Aminobutanoate [periplasm]

21. Transport of 4-Aminobutyrate  via Proton Symport, Reversible, periplasmatic
   4-Aminobutanoate [periplasm] + H+ [periplasm] <=> 4-Aminobutanoate [cytosol] + H+ [cytosol]

22. 5-aminosalicylic acid (Mesalamine) diffusion extracellular to periplasm
   5-Aminosalicylic Acid (Mesalamine) [extracellular space] <=> 5-Aminosalicylic Acid (Mesalamine) [periplasm]

23. 5-aminosalicylic acid permease, periplasmatic
   5-Aminosalicylic Acid (Mesalamine) [periplasm] <=> 5-Aminosalicylic Acid (Mesalamine) [cytosol]

24. 5-Fluorouracil diffusion extracellular to periplasm
   5-Fluorouracil [extracellular space] <=> 5-Fluorouracil [periplasm]

25. 5-Fluorouracil transport via Faciliated Diffusion, periplasmatic
   5-Fluorouracil [periplasm] <=> 5-Fluorouracil [cytosol]

26. 7-Aminoclonazepam diffusion extracellular to periplasm
   7-Aminoclonazepam [extracellular space] <=> 7-Aminoclonazepam [periplasm]

27. N-Acetyl-5-Aminosalicylic Acid permease, periplasmatic
   N-Acetyl-5-Aminosalicylic Acid [cytosol] <=> N-Acetyl-5-Aminosalicylic Acid [periplasm]

28. N-Acetyl-5-Aminosalicylic Acid diffusion extracellular to periplasm
   N-Acetyl-5-Aminosalicylic Acid [extracellular space] <=> N-Acetyl-5-Aminosalicylic Acid [periplasm]

29. acetaldehyde diffusion extracellular to periplasm
   Acetaldehyde [extracellular space] <=> Acetaldehyde [periplasm]

30. Acetaldehyde Reversible Transport, periplasmatic
   Acetaldehyde [periplasm] <=> Acetaldehyde [cytosol]

31. N-acetyl-D-glucosamine diffusion extracellular to periplasm
   N-acetyl-D-glucosamine [extracellular space] <=> N-acetyl-D-glucosamine [periplasm]

32. N-acetylglucosamine transport via proton symport irreversible, periplasmatic
   N-acetyl-D-glucosamine [periplasm] + H+ [periplasm] => N-acetyl-D-glucosamine [cytosol] + H+ [cytosol]

33. N-Acetyl-D-glucosamine transport via PEP:Pyr PTS, periplasmatic
   N-acetyl-D-glucosamine [periplasm] + Phosphoenolpyruvate [cytosol] => N-acetyl-D-glucosamine 6-phosphate(2-) [cytosol] + Pyruvate [cytosol]

34. Transport of Pyruvate Reversible via Proton Symport, periplasmatic
   H+ [periplasm] + Pyruvate [periplasm] <=> H+ [cytosol] + Pyruvate [cytosol]

35. N-Acetylisoniazid permease, periplasmatic
   N-Acetylisoniazid [cytosol] <=> N-Acetylisoniazid [periplasm]

36. N-Acetylisoniazid diffusion extracellular to periplasm
   N-Acetylisoniazid [extracellular space] <=> N-Acetylisoniazid [periplasm]

37. N-acetylneuraminate diffusion extracellular to periplasm
   N-acetylneuraminate [extracellular space] <=> N-acetylneuraminate [periplasm]

38. N-acetylneuraminic acid uptake via ABC transporter, periplasmatic
   N-acetylneuraminate [periplasm] + ATP [cytosol] + H2O [cytosol] => N-acetylneuraminate [cytosol] + ADP [cytosol] + H+ [cytosol] + phosphate [cytosol]

39. acetate diffusion extracellular to periplasm
   Acetate [extracellular space] <=> Acetate [periplasm]

40. acetate transporter, periplasmatic
   Acetate [periplasm] <=> Acetate [cytosol]

41. Adenine diffusion extracellular to periplasm
   Adenine [extracellular space] <=> Adenine [periplasm]

42. Adenosylcobalamin diffusion extracellular to periplasm
   Adenosylcobalamin [extracellular space] <=> Adenosylcobalamin [periplasm]

43. Adenosylcobalamin transport via ABC system, periplasmatic
   Adenosylcobalamin [periplasm] + ATP [cytosol] + H2O [cytosol] => Adenosylcobalamin [cytosol] + ADP [cytosol] + H+ [cytosol] + phosphate [cytosol]

44. Release of B12 by SIMPle Diffusion, periplasmatic
   Adenosylcobalamin [cytosol] => Adenosylcobalamin [periplasm]

45. 2-Oxoglutarate diffusion extracellular to periplasm
   2-Oxoglutarate [extracellular space] <=> 2-Oxoglutarate [periplasm]

46. 2-oxoglutarate reversible transport via symport, periplasmatic
   2-Oxoglutarate [periplasm] + H+ [periplasm] <=> 2-Oxoglutarate [cytosol] + H+ [cytosol]

47. L-alanyl-L-aspartate diffusion extracellular to periplasm
   L-alanyl-L-aspartate [extracellular space] <=> L-alanyl-L-aspartate [periplasm]

48. L-alanyl-L-aspartate transport via ABC system, periplasmatic
   L-alanyl-L-aspartate [periplasm] + ATP [cytosol] + H2O [cytosol] => ADP [cytosol] + L-alanyl-L-aspartate [cytosol] + H+ [cytosol] + phosphate [cytosol]

49. L-alanyl-L-glutamine diffusion extracellular to periplasm
   L-alanyl-L-glutamine [extracellular space] <=> L-alanyl-L-glutamine [periplasm]

50. L-alanyl-L-glutamine transport via ABC system, periplasmatic
   L-alanyl-L-glutamine [periplasm] + ATP [cytosol] + H2O [cytosol] => ADP [cytosol] + L-alanyl-L-glutamine [cytosol] + H+ [cytosol] + phosphate [cytosol]

51. L-alanyl-L-glutamate diffusion extracellular to periplasm
   L-alanyl-L-glutamate [extracellular space] <=> L-alanyl-L-glutamate [periplasm]

52. L-alanyl-L-glutamate transport via ABC system, periplasmatic
   L-alanyl-L-glutamate [periplasm] + ATP [cytosol] + H2O [cytosol] => ADP [cytosol] + L-alanyl-L-glutamate [cytosol] + H+ [cytosol] + phosphate [cytosol]

53. L-alanylglycine diffusion extracellular to periplasm
   L-alanylglycine [extracellular space] <=> L-alanylglycine [periplasm]

54. L-alanylglycine transport via ABC system, periplasmatic
   L-alanylglycine [periplasm] + ATP [cytosol] + H2O [cytosol] => ADP [cytosol] + L-alanylglycine [cytosol] + H+ [cytosol] + phosphate [cytosol]

55. L-alanyl-L-histidine diffusion extracellular to periplasm
   L-alanyl-L-histidine [extracellular space] <=> L-alanyl-L-histidine [periplasm]

56. L-alanyl-L-histidine transport via ABC system, periplasmatic
   L-alanyl-L-histidine [periplasm] + ATP [cytosol] + H2O [cytosol] => ADP [cytosol] + L-alanyl-L-histidine [cytosol] + H+ [cytosol] + phosphate [cytosol]

57. L-alanyl-L-leucine diffusion extracellular to periplasm
   L-alanyl-L-leucine [extracellular space] <=> L-alanyl-L-leucine [periplasm]

58. L-alanyl-L-leucine transport via ABC system, periplasmatic
   L-alanyl-L-leucine [periplasm] + ATP [cytosol] + H2O [cytosol] => ADP [cytosol] + L-alanyl-L-leucine [cytosol] + H+ [cytosol] + phosphate [cytosol]

59. L-alanyl-L-threonine diffusion extracellular to periplasm
   L-alanyl-L-threonine [extracellular space] <=> L-alanyl-L-threonine [periplasm]

60. L-alanyl-L-threonine transport via ABC system, periplasmatic
   L-alanyl-L-threonine [periplasm] + ATP [cytosol] + H2O [cytosol] => ADP [cytosol] + L-alanyl-L-threonine [cytosol] + H+ [cytosol] + phosphate [cytosol]

61. D-alanine diffusion extracellular to periplasm
   D-alanine [extracellular space] <=> D-alanine [periplasm]

62. D-Alanine Transport via Proton Symport, periplasmatic
   D-alanine [periplasm] + H+ [periplasm] <=> D-alanine [cytosol] + H+ [cytosol]

63. L-alanine diffusion extracellular to periplasm
   L-alanine [extracellular space] <=> L-alanine [periplasm]

64. Transport of Alanine via Pat4, periplasmatic
   L-alanine [periplasm] <=> L-alanine [cytosol]

65. L-alanine transport in via proton symport, periplasmatic
   L-alanine [periplasm] + H+ [periplasm] => L-alanine [cytosol] + H+ [cytosol]

66. Allantoin diffusion extracellular to periplasm
   Allantoin [extracellular space] <=> Allantoin [periplasm]

67. Allatoin transport in via proton symport, periplasmatic
   Allantoin [periplasm] + H+ [periplasm] <=> Allantoin [cytosol] + H+ [cytosol]

68. 7-Amino Nitrozepam diffusion extracellular to periplasm
   7-Amino Nitrozepam [extracellular space] <=> 7-Amino Nitrozepam [periplasm]

69. L-arabinose diffusion extracellular to periplasm
   L-arabinose [extracellular space] <=> L-arabinose [periplasm]

70. L-arabinose transport via ABC system, periplasmatic, EC 3.6.3.17
   L-arabinose [periplasm] + ATP [cytosol] + H2O [cytosol] => ADP [cytosol] + L-arabinose [cytosol] + H+ [cytosol] + phosphate [cytosol]

71. Arbutin diffusion extracellular to periplasm
   Arbutin [extracellular space] <=> Arbutin [periplasm]

72. arbutin transport via PEP:Pyr PTS, periplasmatic
   Arbutin [periplasm] + Phosphoenolpyruvate [cytosol] => Arbutin 6-phosphate [cytosol] + Pyruvate [cytosol]

73. L-arginine diffusion extracellular to periplasm
   L-arginine [extracellular space] <=> L-arginine [periplasm]

74. Y+Lat2 Utilized Transport, periplasmatic
   L-arginine [periplasm] + Ornithine [cytosol] <=> L-arginine [cytosol] + Ornithine [periplasm]

75. ornithine transport via ABC system, periplasmatic, EC 3.6.3.21
   ATP [cytosol] + H2O [cytosol] + Ornithine [periplasm] => ADP [cytosol] + H+ [cytosol] + Ornithine [cytosol] + phosphate [cytosol]

76. orntithine reversible transport in via proton symport, periplasmatic
   H+ [periplasm] + Ornithine [periplasm] <=> H+ [cytosol] + Ornithine [cytosol]

77. putrescine/ornithine antiporter, periplasmatic
   Ornithine [cytosol] + Putrescine [periplasm] <=> Ornithine [periplasm] + Putrescine [cytosol]

78. Ornithine diffusion extracellular to periplasm
   Ornithine [extracellular space] <=> Ornithine [periplasm]

79. L-aspartate diffusion extracellular to periplasm
   L-aspartate [extracellular space] <=> L-aspartate [periplasm]

80. L-aspartate transport via ABC system, periplasmatic, EC 3.6.3.21
   L-aspartate [periplasm] + ATP [cytosol] + H2O [cytosol] => ADP [cytosol] + L-aspartate [cytosol] + H+ [cytosol] + phosphate [cytosol]

81. Aspartate transport via proton symport (2 H) irreversible, periplasmatic
   L-aspartate [periplasm] + 2 H+ [periplasm] => L-aspartate [cytosol] + 2 H+ [cytosol]

82. L-asparate transport via proton symport (3 H), periplasmatic
   L-aspartate [periplasm] + 3 H+ [periplasm] => L-aspartate [cytosol] + 3 H+ [cytosol]

83. (R)-3-hydroxybutyrate diffusion extracellular to periplasm
   (R)-3-hydroxybutyrate [extracellular space] <=> (R)-3-hydroxybutyrate [periplasm]

84. Transport of (R)-3-hydroxybutanoate [extraorganism-cytosol](passive), periplasmatic
   (R)-3-hydroxybutyrate [periplasm] <=> (R)-3-hydroxybutyrate [cytosol]

85. Benzamide transport via proton symport, periplasm
   Benzamide [periplasm] + H+ [periplasm] <=> Benzamide [cytosol] + H+ [cytosol]

86. beta-glucuronidase reaction product export Benzoate, periplasmatic
   benzoate [cytosol] => benzoate [periplasm]

87. benzoate diffusion extracellular to periplasm
   benzoate [extracellular space] <=> benzoate [periplasm]

88. calcium(2+) diffusion extracellular to periplasm, EC 3.6.3.8
   calcium(2+) [extracellular space] <=> calcium(2+) [periplasm]

89. Calcium transport via proton antiport, irreversible, periplasmatic
   calcium(2+) [periplasm] + H+ [cytosol] => calcium(2+) [cytosol] + H+ [periplasm]

90. Cob(I)alamin diffusion extracellular to periplasm
   Cob(I)alamin [extracellular space] <=> Cob(I)alamin [periplasm]

91. Cob(1)alamin transport via ABC system, periplasmatic, EC 3.6.3.33
   ATP [cytosol] + Cob(I)alamin [periplasm] + H2O [cytosol] => ADP [cytosol] + Cob(I)alamin [cytosol] + H+ [cytosol] + phosphate [cytosol]

92. Cobalamin secretion, periplasmatic
   Cob(I)alamin [cytosol] => Cob(I)alamin [periplasm]

93. Cob(II)alamin diffusion extracellular to periplasm
   Cob(II)alamin [extracellular space] <=> Cob(II)alamin [periplasm]

94. Cob(II)alamin transport via ABC system, periplasmatic
   ATP [cytosol] + Cob(II)alamin [periplasm] + H2O [cytosol] => ADP [cytosol] + Cob(II)alamin [cytosol] + H+ [cytosol] + phosphate [cytosol]

95. cadmium transport out via ABC system, periplasmatic
   ATP [cytosol] + Cadmium [cytosol] + H2O [cytosol] => ADP [cytosol] + Cadmium [periplasm] + H+ [cytosol] + phosphate [cytosol]

96. Cadmium diffusion extracellular to periplasm
   Cadmium [extracellular space] <=> Cadmium [periplasm]

97. L-cysteinylglycine diffusion extracellular to periplasm
   L-cysteinylglycine [extracellular space] <=> L-cysteinylglycine [periplasm]

98. L-cysteinylglycine transport via ABC system, periplasmatic
   ATP [cytosol] + L-cysteinylglycine [periplasm] + H2O [cytosol] => ADP [cytosol] + L-cysteinylglycine [cytosol] + H+ [cytosol] + phosphate [cytosol]

99. Chloramphenicol diffusion extracellular to periplasm
   Chloramphenicol [extracellular space] <=> Chloramphenicol [periplasm]

100. Citrate diffusion extracellular to periplasm
   Citrate [extracellular space] <=> Citrate [periplasm]

101. citrate transport in via proton symport, periplasmatic
   Citrate [periplasm] + H+ [periplasm] => Citrate [cytosol] + H+ [cytosol]

102. Citrate transport via succinate antiport, periplasmatic
   Citrate [periplasm] + Succinate [cytosol] <=> Citrate [cytosol] + Succinate [periplasm]

103. succinate transport via proton symport (2 H), periplasmatic
   2 H+ [periplasm] + Succinate [periplasm] => 2 H+ [cytosol] + Succinate [cytosol]

104. Succinate transport via diffusion, periplasmatic
   Succinate [cytosol] <=> Succinate [periplasm]

105. Succintate transport via proton symport (3 H), periplasmatic
   3 H+ [periplasm] + Succinate [periplasm] => 3 H+ [cytosol] + Succinate [cytosol]

106. Succinate diffusion extracellular to periplasm
   Succinate [extracellular space] <=> Succinate [periplasm]

107. Chloride diffusion extracellular to periplasm
   Chloride [extracellular space] <=> Chloride [periplasm]

108. Major Facilitator(MFS) TCDB:2.A.1.14.6, periplasmatic
   Chloride [periplasm] <=> Chloride [cytosol]

109. carbon dioxide diffusion extracellular to periplasm
   CO2 [extracellular space] <=> CO2 [periplasm]

110. CO2 Transporter via Diffusion, periplasmatic
   CO2 [periplasm] <=> CO2 [cytosol]

111. Co2+ diffusion extracellular to periplasm
   Co2+ [extracellular space] <=> Co2+ [periplasm]

112. cobalt transport in/out via permease (no H+), periplasmatic
   Co2+ [cytosol] <=> Co2+ [periplasm]

113. L-Carnitine diffusion extracellular to periplasm
   L-Carnitine [extracellular space] <=> L-Carnitine [periplasm]

114. Carnitine/butyrobetaine antiporter, periplasmatic
   L-Carnitine [periplasm] + gamma-butyrobetaine [cytosol] <=> L-Carnitine [cytosol] + gamma-butyrobetaine [periplasm]

115. gamma-butyrobetaine diffusion extracellular to periplasm
   gamma-butyrobetaine [extracellular space] <=> gamma-butyrobetaine [periplasm]

116. cytosine diffusion extracellular to periplasm
   cytosine [extracellular space] <=> cytosine [periplasm]

117. cytosine transport in via proton symport, periplasmatic
   cytosine [periplasm] + H+ [periplasm] => cytosine [cytosol] + H+ [cytosol]

118. crotonobetaine diffusion extracellular to periplasm
   crotonobetaine [extracellular space] <=> crotonobetaine [periplasm]

119. Crotonobetaine transport, periplasmatic
   crotonobetaine [cytosol] => crotonobetaine [periplasm]

120. Cu2+ diffusion extracellular to periplasm
   Cu2+ [extracellular space] <=> Cu2+ [periplasm]

121. Copper transport via ABC system, periplasmatic
   ATP [cytosol] + Cu2+ [periplasm] + H2O [cytosol] => ADP [cytosol] + Cu2+ [cytosol] + H+ [cytosol] + phosphate [cytosol]

122. Copper export via ATPase, periplasmatic
   ATP [cytosol] + Cu2+ [cytosol] + H2O [cytosol] => ADP [cytosol] + Cu2+ [periplasm] + H+ [cytosol] + phosphate [cytosol]

123. L-cysteine diffusion extracellular to periplasm
   L-cysteine [extracellular space] <=> L-cysteine [periplasm]

124. L-cysteine reversible transport via proton symport, periplasmatic
   L-cysteine [periplasm] + H+ [periplasm] <=> L-cysteine [cytosol] + H+ [cytosol]

125. Clonazepam diffusion extracellular to periplasm
   Clonazepam [extracellular space] <=> Clonazepam [periplasm]

126. Gemcitabine diffusion extracellular to periplasm
   Gemcitabine [extracellular space] <=> Gemcitabine [periplasm]

127. Cytidine Deaminase (Gemcitabine), periplasmatic
   Gemcitabine + H2O + H+ => 2,2-Difluorodeoxyuridine + Ammonium  (periplasm)

128. 2,2-Difluorodeoxyuridine diffusion extracellular to periplasm
   2,2-Difluorodeoxyuridine [extracellular space] <=> 2,2-Difluorodeoxyuridine [periplasm]

129. 5,6-Dihydro-5-fluorouracil diffusion extracellular to periplasm
   5,6-Dihydro-5-fluorouracil [extracellular space] <=> 5,6-Dihydro-5-fluorouracil [periplasm]

130. 5,6-Dihydro 5-Fluoro Uracil Transport via Faciliated Diffusion, periplasmatic
   5,6-Dihydro-5-fluorouracil [periplasm] <=> 5,6-Dihydro-5-fluorouracil [cytosol]

131. Dimethyl sulfoxide diffusion extracellular to periplasm
   Dimethyl sulfoxide [extracellular space] <=> Dimethyl sulfoxide [periplasm]

132. Dimethyl sulfide diffusion extracellular to periplasm
   Dimethyl sulfide [extracellular space] <=> Dimethyl sulfide [periplasm]

133. 2-deoxy-D-ribose diffusion extracellular to periplasm
   2-deoxy-D-ribose [extracellular space] <=> 2-deoxy-D-ribose [periplasm]

134. Deoxyribose transport via ABC system, periplasmatic
   ATP [cytosol] + 2-deoxy-D-ribose [periplasm] + H2O [cytosol] => ADP [cytosol] + 2-deoxy-D-ribose [cytosol] + H+ [cytosol] + phosphate [cytosol]

135. etha[c] diffusion extracellular to periplasm
   Ethanolamine [extracellular space] <=> Ethanolamine [periplasm]

136. Ethanolamine transport in via proton symport, periplasmatic
   Ethanolamine [periplasm] + H+ [periplasm] => Ethanolamine [cytosol] + H+ [cytosol]

137. ethanol diffusion extracellular to periplasm
   Ethanol [extracellular space] <=> Ethanol [periplasm]

138. ethanol reversible transport via proton symport, periplasmatic
   Ethanol [periplasm] + H+ [periplasm] <=> Ethanol [cytosol] + H+ [cytosol]

139. 5-Fluorocytosine diffusion extracellular to periplasm
   5-Fluorocytosine [extracellular space] <=> 5-Fluorocytosine [periplasm]

140. 5-fluorocytosine transport via Faciliated Diffusion, periplasmatic
   5-Fluorocytosine [periplasm] <=> 5-Fluorocytosine [cytosol]

141. Fe2+ diffusion extracellular to periplasm
   Fe2+ [extracellular space] <=> Fe2+ [periplasm]

142. iron (II) transport via ABC system, periplasmatic
   ATP [cytosol] + Fe2+ [periplasm] + H2O [cytosol] => ADP [cytosol] + Fe2+ [cytosol] + H+ [cytosol] + phosphate [cytosol]

143. Fe3+ diffusion extracellular to periplasm
   Fe3+ [extracellular space] <=> Fe3+ [periplasm]

144. iron (III) transport via ABC system, periplasmatic, EC 3.6.3.30
   ATP [cytosol] + Fe3+ [periplasm] + H2O [cytosol] => ADP [cytosol] + Fe3+ [cytosol] + H+ [cytosol] + phosphate [cytosol]

145. Ferrichrome diffusion extracellular to periplasm
   Ferrichrome [extracellular space] <=> Ferrichrome [periplasm]

146. Ferrichrome transport via ABC module, periplasmatic, EC 3.6.3.34
   ATP [cytosol] + Ferrichrome [periplasm] + H2O [cytosol] => ADP [cytosol] + Ferrichrome [cytosol] + H+ [cytosol] + phosphate [cytosol]

147. Formate diffusion extracellular to periplasm
   Formate [extracellular space] <=> Formate [periplasm]

148. formate transport in via proton symport, periplasmatic
   Formate [periplasm] + H+ [periplasm] <=> Formate [cytosol] + H+ [cytosol]

149. D-Fructose diffusion extracellular to periplasm
   D-Fructose [extracellular space] <=> D-Fructose [periplasm]

150. D-fructose transport via PEP:Pyr PTS, periplasmatic
   D-Fructose [periplasm] + Phosphoenolpyruvate [cytosol] => D-Fructose 1-phosphate [cytosol] + Pyruvate [cytosol]

151. L-Fucose 1-phosphate diffusion extracellular to periplasm
   L-Fucose 1-phosphate [extracellular space] <=> L-Fucose 1-phosphate [periplasm]

152. Fucose 1-phosphate transport via phosphate antiport, periplasmatic
   L-Fucose 1-phosphate [periplasm] + 2 phosphate [cytosol] <=> L-Fucose 1-phosphate [cytosol] + 2 phosphate [periplasm]

153. L-fucose diffusion extracellular to periplasm
   L-fucose [extracellular space] <=> L-fucose [periplasm]

154. L-fucose transport via proton symport (2 per proton), periplasmatic
   2 L-fucose [periplasm] + H+ [periplasm] <=> 2 L-fucose [cytosol] + H+ [cytosol]

155. Fumarate diffusion extracellular to periplasm
   Fumarate [extracellular space] <=> Fumarate [periplasm]

156. Fumarate transport via proton symport (2 H), periplasmatic
   Fumarate [periplasm] + 2 H+ [periplasm] => Fumarate [cytosol] + 2 H+ [cytosol]

157. fumarate reversible transport via symport, periplasmatic
   Fumarate [periplasm] + H+ [periplasm] <=> Fumarate [cytosol] + H+ [cytosol]

158. D-Glucose 6-phosphate diffusion extracellular to periplasm
   D-Glucose 6-phosphate [extracellular space] <=> D-Glucose 6-phosphate [periplasm]

159. Glucose-6-phosphate transport via phosphate antiport, periplasmatic
   D-Glucose 6-phosphate [periplasm] + 2 phosphate [cytosol] => D-Glucose 6-phosphate [cytosol] + 2 phosphate [periplasm]

160. D-Galactonate diffusion extracellular to periplasm
   D-Galactonate [extracellular space] <=> D-Galactonate [periplasm]

161. D-galactonate transport via proton symport, reversible, periplasmatic
   D-Galactonate [periplasm] + H+ [periplasm] <=> D-Galactonate [cytosol] + H+ [cytosol]

162. D-Galactarate diffusion extracellular to periplasm
   D-Galactarate [extracellular space] <=> D-Galactarate [periplasm]

163. galactarate transport in via proton symport, periplasmatic
   D-Galactarate [periplasm] + H+ [periplasm] <=> D-Galactarate [cytosol] + H+ [cytosol]

164. galactitol diffusion extracellular to periplasm
   galactitol [extracellular space] <=> galactitol [periplasm]

165. Galactitol transport via PEP:Pyr PTS, periplasmatic
   galactitol [periplasm] + Phosphoenolpyruvate [cytosol] => Galactitol 1-phosphate [cytosol] + Pyruvate [cytosol]

166. galacturonate transport in via proton symport, periplasmatic
   D-Galacturonate [cytosol] + H+ [cytosol] <=> D-Galacturonate [periplasm] + H+ [periplasm]

167. D-Galacturonate diffusion extracellular to periplasm
   D-Galacturonate [extracellular space] <=> D-Galacturonate [periplasm]

168. D-Galactose diffusion extracellular to periplasm
   D-Galactose [extracellular space] <=> D-Galactose [periplasm]

169. D-galactose transport via ABC system, periplasmatic, EC 3.6.3.17
   ATP [cytosol] + D-Galactose [periplasm] + H2O [cytosol] => ADP [cytosol] + D-Galactose [cytosol] + H+ [cytosol] + phosphate [cytosol]

170. D-Galactose Transport via Proton Symport, periplasmatic
   D-Galactose [periplasm] + 2 H+ [periplasm] <=> D-Galactose [cytosol] + 2 H+ [cytosol]

171. D-Glucosamine diffusion extracellular to periplasm
   D-Glucosamine [extracellular space] <=> D-Glucosamine [periplasm]

172. D-glucosamine transport via PEP:Pyr PTS, periplasmatic
   D-Glucosamine [periplasm] + Phosphoenolpyruvate [cytosol] => D-Glucosamine 6-phosphate [cytosol] + Pyruvate [cytosol]

173. glucosamine transport (proton symport), periplasmatic
   D-Glucosamine [periplasm] + H+ [periplasm] <=> D-Glucosamine [cytosol] + H+ [cytosol]

174. gamma-butyrobetaine transport, periplasmatic
   gamma-butyrobetaine [cytosol] => gamma-butyrobetaine [periplasm]

175. glycolaldehyde diffusion extracellular to periplasm
   glycolaldehyde [extracellular space] <=> glycolaldehyde [periplasm]

176. Glycoaldehydye reversible transport, periplasmatic
   glycolaldehyde [periplasm] <=> glycolaldehyde [cytosol]

177. D-gluconate diffusion extracellular to periplasm
   D-gluconate [extracellular space] <=> D-gluconate [periplasm]

178. D-gluconate transport via proton symport, reversible, periplasmatic
   D-gluconate [periplasm] + H+ [periplasm] <=> D-gluconate [cytosol] + H+ [cytosol]

179. D-glucarate(2-) diffusion extracellular to periplasm
   D-glucarate(2-) [extracellular space] <=> D-glucarate(2-) [periplasm]

180. glucarate transport in via proton symport, periplasmatic
   D-glucarate(2-) [periplasm] + H+ [periplasm] <=> D-glucarate(2-) [cytosol] + H+ [cytosol]

181. D-glucuronate diffusion extracellular to periplasm
   D-glucuronate [extracellular space] <=> D-glucuronate [periplasm]

182. glucuronate transport in via proton symport, periplasmatic
   D-glucuronate [periplasm] + H+ [periplasm] <=> D-glucuronate [cytosol] + H+ [cytosol]

183. D-glucose diffusion extracellular to periplasm
   D-glucose [extracellular space] <=> D-glucose [periplasm]

184. D-glucose transport via ABC system, periplasmatic, EC 3.6.3.17
   ATP [cytosol] + D-glucose [periplasm] + H2O [cytosol] => ADP [cytosol] + D-glucose [cytosol] + H+ [cytosol] + phosphate [cytosol]

185. D-glucose transport via PEP:Pyr PTS, periplasmatic
   D-glucose [periplasm] + Phosphoenolpyruvate [cytosol] => D-Glucose 6-phosphate [cytosol] + Pyruvate [cytosol]

186. D-glucose transport in via proton symport, periplasmatic
   D-glucose [periplasm] + H+ [periplasm] => D-glucose [cytosol] + H+ [cytosol]

187. L-glutamine diffusion extracellular to periplasm
   L-glutamine [extracellular space] <=> L-glutamine [periplasm]

188. L-glutamine transport via ABC system, periplasmatic, EC 3.6.3.21
   ATP [cytosol] + L-glutamine [periplasm] + H2O [cytosol] => ADP [cytosol] + L-glutamine [cytosol] + H+ [cytosol] + phosphate [cytosol]

189. L-glutamate diffusion extracellular to periplasm
   L-glutamate [extracellular space] <=> L-glutamate [periplasm]

190. L-glutamate transport via ABC system, periplasmatic, EC 3.6.3.21
   ATP [cytosol] + L-glutamate [periplasm] + H2O [cytosol] => ADP [cytosol] + L-glutamate [cytosol] + H+ [cytosol] + phosphate [cytosol]

191. L-glutamate transport via proton symport, reversible, periplasmatic
   L-glutamate [periplasm] + H+ [periplasm] <=> L-glutamate [cytosol] + H+ [cytosol]

192. Major Facilitator (Mfs) Tcdb:2.A.18.6.3, periplasmatic
   L-glutamate [periplasm] + Sodium [periplasm] => L-glutamate [cytosol] + Sodium [cytosol]

193. Glycyl-L-asparagine diffusion extracellular to periplasm
   Glycyl-L-asparagine [extracellular space] <=> Glycyl-L-asparagine [periplasm]

194. Glycyl-L-asparagine transport via ABC system, periplasmatic
   ATP [cytosol] + Glycyl-L-asparagine [periplasm] + H2O [cytosol] => ADP [cytosol] + Glycyl-L-asparagine [cytosol] + H+ [cytosol] + phosphate [cytosol]

195. Glycyl-L-aspartate diffusion extracellular to periplasm
   Glycyl-L-aspartate [extracellular space] <=> Glycyl-L-aspartate [periplasm]

196. Glycyl-L-aspartate transport via ABC system, periplasmatic
   ATP [cytosol] + Glycyl-L-aspartate [periplasm] + H2O [cytosol] => ADP [cytosol] + Glycyl-L-aspartate [cytosol] + H+ [cytosol] + phosphate [cytosol]

197. glycine betaine diffusion extracellular to periplasm
   glycine betaine [extracellular space] <=> glycine betaine [periplasm]

198. Glycine betaine transport via ABC system, periplasmatic
   ATP [cytosol] + glycine betaine [periplasm] + H2O [cytosol] => ADP [cytosol] + glycine betaine [cytosol] + H+ [cytosol] + phosphate [cytosol]

199. Glycerol 3-phosphate diffusion extracellular to periplasm
   Glycerol 3-phosphate [extracellular space] <=> Glycerol 3-phosphate [periplasm]

200. sn-Glycerol 3-phosphate transport via ABC system, periplasmatic, EC 3.6.3.20
   ATP [cytosol] + Glycerol 3-phosphate [periplasm] + H2O [cytosol] => ADP [cytosol] + Glycerol 3-phosphate [cytosol] + H+ [cytosol] + phosphate [cytosol]

201. glycerol-3-phosphate transport in via proton symport irreversible, periplasmatic
   Glycerol 3-phosphate [periplasm] + H+ [periplasm] => Glycerol 3-phosphate [cytosol] + H+ [cytosol]